De Novo Triacylglycerol Biosynthesis TG(i-22:0/i-12:0/18:0) (PW167102)

Organism: Bos taurus
Category: Metabolic
Propagated by homology from PW043012

Description
A triglyceride (TG, triacylglycerol, TAG, or triacylglyceride) is an ester derived from glycerol and three fatty acids. Triglycerides are the main constituents of body fat in humans and other animals, as well as vegetable fat. They are also present in the blood to enable the bidirectional transference of adipose fat and blood glucose from the liver, and are a major component of human skin oils. (Wikipedia) De novo biosynthesis of triglycerides is also known as the phosphatidic acid pathway, and it is mainly associated with the liver and adipose tissue. All membrane-localized enzymes are coloured dark green in the image. First, dihydroxyacetone phosphate (or glycerone phosphate) from glycolysis is used by the cytosolic enzyme glycerol-3-phosphate dehydrogenase [NAD(+)] to synthesize sn-glycerol 3-phosphate. Second, the mitochondrial outer membrane enzyme glycerol-3-phosphate acyltransferase esterifies an acyl-group to the sn-1 position of sn-glycerol 3-phosphate to form 1-acyl-sn-glycerol 3-phosphate (lysophosphatidic acid or LPA). The next three steps are localized to the endoplasmic reticulum membrane. The enzyme 1-acyl-sn-glycerol-3-phosphate acyltransferase converts LPA into phosphatidic acid (1,2-diacyl-sn-glycerol 3-phosphate) by esterifying an acyl-group to the sn-2 position of the glycerol backbone. Next, magnesium-dependent phosphatidate phosphatase catalyzes the conversion of phosphatidic acid into diacylglycerol. Last, the enzyme diacylglycerol O-acyltransferase synthesizes triacylglycerol from diacylglycerol and a fatty acyl-CoA.

Reactions among these elements
1. Dihydroxyacetone phosphate + NADH => Glycerol 3-phosphate + NAD; enzyme: Glycerol-3-phosphate dehydrogenase [NAD(+)], cytoplasmic (GPD1)
2. Isodocosanoyl-CoA + Glycerol 3-phosphate => Coenzyme A + LysoPA(i-22:0/0:0); enzyme: Glycerol-3-phosphate acyltransferase (GNPAT)
3. LysoPA(i-22:0/0:0) + Isododecanoyl-CoA => Coenzyme A + PA(i-22:0/i-12:0); enzyme: 1-Acyl-sn-glycerol-3-phosphate acyltransferase (AGPAT1)
4. PA(i-22:0/i-12:0) + Water => DG(i-22:0/i-12:0/0:0) + Phosphate; enzyme: Phosphatidate phosphatase
5. DG(i-22:0/i-12:0/0:0) + Stearoyl-CoA => TG(i-22:0/i-12:0/18:0) + Coenzyme A; enzyme: Diacylglycerol O-acyltransferase

Proteins
Glycerol-3-phosphate dehydrogenase [NAD(+)], cytoplasmic (GPD1, Q5EA88)

Metabolites
Coenzyme A; DG(i-22:0/i-12:0/0:0); Dihydroxyacetone phosphate; Glycerol 3-phosphate; Hydrogen Ion; Isodocosanoyl-CoA; Isododecanoyl-CoA; LysoPA(i-22:0/0:0); NAD; NADH; PA(i-22:0/i-12:0); Phosphate; Stearoyl-CoA; TG(i-22:0/i-12:0/18:0); Water